Aminobenzoate degradation in Salmonella enterica subsp enterica serovar Heidelberg str 41563
Subsystem of AGORA2 Salmonella enterica subsp enterica serovar Heidelberg str 41563, a genome-scale metabolic model of Salmonella enterica subsp enterica serovar Heidelberg str 41563, version 2.01. It holds 9 reactions and 11 genes.

1. 4 hydroxybenzoate carboxy lyase phenol forming
   4-hydroxybenzoate + H+ ⇌ CO2 + Phenol  (cytosol)
   Genes: SEEH1563_RS28490

2. Aryl dialkyl phosphate hydrolase
   Aryl dialkyl phosphate + H2O ⇌ Dialkyl phosphate + H+ + Phenol  (cytosol)
   Genes: SEEH1563_RS34125 or WP_001530701.1

3. 4-Nitrophenyl phosphate phosphohydrolase, EC 3.1.3.1, 3.1.3.2, 3.1.3.41
   4-nitrophenyl phosphate(2-) + H2O → H+ + phosphate + 4-Hydroxynitrobenzene, p-Nitrophenol  (cytosol)
   Genes: WP_000985539.1 or WP_000217908.1

4. ATP:anthranilate N-adenylyltransferase
   anthranilate + ATP ⇌ N-Adenylylanthranilate + Diphosphate  (cytosol)
   Genes: SEEH1563_RS44385

5. 4-aminobenzoate,NADPH:oxygen oxidoreductase (1-hydroxylating, decarboxylating)
   4-Aminobenzoate + 2 H+ + NADPH + O2 → 4-Aminophenol + CO2 + H2O + NADP+  (cytosol)
   Genes: SEEH1563_RS45500

6. 4-aminobenzoate,NADH:oxygen oxidoreductase (1-hydroxylating, decarboxylating)
   4-Aminobenzoate + 2 H+ + NADH + O2 → 4-Aminophenol + CO2 + H2O + NAD+  (cytosol)
   Genes: SEEH1563_RS45500

7. Acylamide aminohydrolase, EC 3.5.1.4
   Benzamide + H2O → benzoate + Ammonium  (cytosol)
   Genes: SEEH1563_RS33245 or SEEH1563_RS35085

8. Dihydrophloroglucinol hydrolase
   Dihydrophloroglucinol + H2O ⇌ 3-Hydroxy-5-oxohexanoate + H+  (cytosol)
   Genes: SEEH1563_RS38085

9. Mandelonitrile benzaldehyde-lyase
   Benzaldehyde cyanohydrin ⇌ Benzaldehyde + hydrogen cyanide  (cytosol)
   Genes: WP_001186146.1

Genes: SEEH1563_RS28490, WP_000985539.1, WP_000217908.1, SEEH1563_RS44385, SEEH1563_RS45500, SEEH1563_RS34125, WP_001530701.1, SEEH1563_RS33245, SEEH1563_RS35085, SEEH1563_RS38085, WP_001186146.1